beta-Alanine metabolism in Odoribacter laneus YIT 12061
Subsystem of AGORA 1.03 Odoribacter laneus YIT 12061, a genome-scale metabolic model of Odoribacter laneus YIT 12061. It holds 4 reactions and 3 genes.

1. Aminobutyraldehyde Dehydrogenase, EC 1.2.1.-, 1.2.1.19, 1.2.1.3
   4-Aminobutanal + H2O + NAD+ → 4-Aminobutanoate + 2 H+ + NADH  (cytosol)
   Genes: g.27487.CDS.362 or g.27487.CDS.2189

2. 4-Aminobutyraldehyde:nad[c]+ oxidoreductase
   4-Aminobutanal + H2O + NADP+ ⇌ 4-Aminobutanoate + 2 H+ + NADPH  (cytosol)
   Genes: g.27487.CDS.362

3. Aspartate 1-Decarboxylase, EC 4.1.1.11, 4.1.1.15
   L-aspartate(1-) + H+ → beta-alanine + CO2  (cytosol)
   Genes: 742817.3.peg.2604

4. Beta-Aminopropion Aldehyde:NAD+ Oxidoreductase
   beta-Aminopropion aldehyde + H2O + NAD+ → beta-alanine + 2 H+ + NADH  (cytosol)
   Genes: g.27487.CDS.362

Genes: g.27487.CDS.362, g.27487.CDS.2189, 742817.3.peg.2604